De Novo Triacylglycerol Biosynthesis TG(18:3(9Z,12Z,15Z)/20:1(11Z)/20:3(5Z,8Z,11Z)) (SMP0075877, PW076893)

Organism: Bos taurus
Category: Metabolic

Description
A triglyceride (TG, triacylglycerol, TAG, or triacylglyceride) is an ester derived from glycerol and three fatty acids. Triglycerides are the main constituents of body fat in humans and other animals, as well as vegetable fat. They are also present in the blood to enable the bidirectional transference of adipose fat and blood glucose from the liver, and are a major component of human skin oils (Wikipedia). De novo biosynthesis of triglycerides is also known as the phosphatidic acid pathway, and it is mainly associated with the liver and adipose tissue. All membrane-localized enzymes are coloured dark green in the image. First, dihydroxyacetone phosphate (or glycerone phosphate) from glycolysis is used by the cytosolic enzyme glycerol-3-phosphate dehydrogenase [NAD(+)] to synthesize sn-glycerol 3-phosphate. Second, the mitochondrial outer membrane enzyme glycerol-3-phosphate acyltransferase esterifies an acyl-group to the sn-1 position of sn-glycerol 3-phosphate to form 1-acyl-sn-glycerol 3-phosphate (lysophosphatidic acid or LPA). The next three steps are localized to the endoplasmic reticulum membrane. The enzyme 1-acyl-sn-glycerol-3-phosphate acyltransferase converts LPA into phosphatidic acid (1,2-diacyl-sn-glycerol 3-phosphate) by esterifying an acyl-group to the sn-2 position of the glycerol backbone. Next, magnesium-dependent phosphatidate phosphatase catalyzes the conversion of phosphatidic acid into diacylglycerol. Last, the enzyme diacylglycerol O-acyltransferase synthesizes triacylglycerol from diacylglycerol and a fatty acyl-CoA.

Proteins
Glycerol-3-phosphate dehydrogenase [NAD(+)], cytoplasmic (GPD1, Q5EA88); Dihydroxyacetone phosphate acyltransferase (GNPAT, A4IF87); Lipin 1 (LPIN1, E1BPE8); Diacylglycerol O-acyltransferase 1 (DGAT1, Q8MK44); 1-acyl-sn-glycerol-3-phosphate acyltransferase alpha (AGPAT1, Q95JH2)

Metabolites
Coenzyme A; DG(18:3(9Z,12Z,15Z)/20:1(11Z)/0:0); Dihydroxyacetone phosphate; Glycerol 3-phosphate; Gondoyl-CoA; Hydrogen Ion; LPA(18:3(9Z,12Z,15Z)/0:0); Meadoyl-CoA; NAD; NADH; PA(18:3(9Z,12Z,15Z)/20:1(11Z)); Phosphate; TG(18:3(9Z,12Z,15Z)/20:1(11Z)/20:3(5Z,8Z,11Z)); Water; alpha-Linolenoyl-CoA

Reactions and transport
1. NADH + Dihydroxyacetone phosphate + Hydrogen Ion => NAD + Glycerol 3-phosphate; catalyst: Glycerol-3-phosphate dehydrogenase [NAD(+)], cytoplasmic (GPD1)
2. alpha-Linolenoyl-CoA + Glycerol 3-phosphate => Coenzyme A + LPA(18:3(9Z,12Z,15Z)/0:0); catalyst: Dihydroxyacetone phosphate acyltransferase (GNPAT)
3. Transport: LPA(18:3(9Z,12Z,15Z)/0:0) [Mitochondrial Outer Membrane] => LPA(18:3(9Z,12Z,15Z)/0:0) [Endoplasmic Reticulum Membrane]
4. Gondoyl-CoA + LPA(18:3(9Z,12Z,15Z)/0:0) => Coenzyme A + PA(18:3(9Z,12Z,15Z)/20:1(11Z)); catalyst: 1-acyl-sn-glycerol-3-phosphate acyltransferase alpha (AGPAT1)
5. PA(18:3(9Z,12Z,15Z)/20:1(11Z)) + Water => DG(18:3(9Z,12Z,15Z)/20:1(11Z)/0:0) + Phosphate; catalyst: Lipin 1 (LPIN1)
6. DG(18:3(9Z,12Z,15Z)/20:1(11Z)/0:0) + Meadoyl-CoA => Coenzyme A + TG(18:3(9Z,12Z,15Z)/20:1(11Z)/20:3(5Z,8Z,11Z)); catalyst: Diacylglycerol O-acyltransferase 1 (DGAT1)

Linked pathways
Glycolysis via Dihydroxyacetone phosphate